Phenylalanine Tyrosine Tryptophan Metabolism in Mycobacterium tuberculosis H37Rv
Subsystem of iOSDD (erolkavvas/iEK1011_materials), a genome-scale metabolic model of Mycobacterium tuberculosis H37Rv. It holds 20 reactions and 19 genes.

- H2O + D-Erythrose 4-phosphate + Phosphoenolpyruvate -> Phosphate + 2-Dehydro-3-deoxy-D-arabino-heptonate 7-phosphate in the cytosol. 3-deoxy-D-arabino-heptulosonate 7-phosphate synthetase (EC 2.5.1.54), encoded by aroG.
- 2-Dehydro-3-deoxy-D-arabino-heptonate 7-phosphate -> Phosphate + 3-Dehydroquinate in the cytosol. 3-dehydroquinate synthase (EC 4.2.3.4), encoded by aroB.
- 3-Dehydroquinate <-> H2O + 3-Dehydroshikimate in the cytosol. DHQD, encoded by aroD.
- H+ + NADPH + 3-Dehydroshikimate <-> NADP+ + Shikimate in the cytosol. Shikimate dehydrogenase (EC 1.1.1.25, 1.1.1.282), encoded by aroE.
- ATP C10H12N5O13P3 + Shikimate -> H+ + ADP C10H12N5O10P2 + Shikimate 5-phosphate in the cytosol. Shikimate kinase (EC 2.7.1.71), encoded by aroK.
- Phosphoenolpyruvate + Shikimate 5-phosphate <-> Phosphate + 5-O-(1-Carboxyvinyl)-3-phosphoshikimate in the cytosol. 3-phosphoshikimate 1-carboxyvinyltransferase (EC 2.5.1.19), encoded by aroA.
- 5-O-(1-Carboxyvinyl)-3-phosphoshikimate -> Phosphate + Chorismate in the cytosol. Chorismate synthase (EC 4.2.3.5), encoded by aroF.
- Chorismate + gln-L -> H+ + glu-L + Pyruvate + Anthranilate in the cytosol. Anthranilate synthase (EC 4.1.3.27), encoded by trpE or Rv2859c.
- 5-Phospho-alpha-D-ribose 1-diphosphate + Anthranilate -> Diphosphate + N-(5-Phospho-D-ribosyl)anthranilate in the cytosol. Anthranilate phosphoribosyltransferase (EC 2.4.2.18), encoded by trpD.
- Chorismate -> Prephenate in the cytosol. Chorismate mutase (EC 5.4.99.5), encoded by Rv1885c or Rv0948c.
- NAD+ + Prephenate -> NADH + CO2 + 3-(4-Hydroxyphenyl)pyruvate in the cytosol. Prephenate dehydrogenase (EC 1.3.1.12), encoded by tyrA.
- H+ + Prephenate -> H2O + CO2 + Phenylpyruvate in the cytosol. Prephenate dehydratase (EC 4.2.1.51, 4.2.1.91), encoded by pheA.
- Prephenate <-> H2O + CO2 + Phenylpyruvate in the cytosol. PreDeh, encoded by pheA.
- H+ + 1-(2-Carboxyphenylamino)-1-deoxy-D-ribulose 5-phosphate -> H2O + CO2 + C'-(3-Indolyl)-glycerol 3-phosphate in the cytosol. Indole-3-glycerol-phosphate synthase (EC 4.1.1.48), encoded by trpC.
- ser-L + C'-(3-Indolyl)-glycerol 3-phosphate -> H2O + Glyceraldehyde 3-phosphate + trp-L in the cytosol. Tryptophan synthase (indoleglycerol phosphate) (EC 4.2.1.20), encoded by trpB and trpA.
- C'-(3-Indolyl)-glycerol 3-phosphate -> Glyceraldehyde 3-phosphate + Indole in the cytosol. Tryptophan synthase (indoleglycerol phosphate) (EC 4.1.2.8, 4.2.1.20), encoded by trpB and trpA.
- ser-L + Indole -> H2O + trp-L in the cytosol. Tryptophan synthase (indole) (EC 4.2.1.122, 4.2.1.20), encoded by trpB and trpA.
- H+ + phe-L -> CO2 + Phenethylamine in the cytosol. L-Phenylalanine carboxy-lyase (EC 4.1.1.28, 4.1.1.53), encoded by Rv2531c.
- H2O + O2 + Phenethylamine -> Ammonium + Phenylacetaldehyde + Hydrogen peroxide in the cytosol. Phenethylamine oxidase (EC 1.4.3.21, 1.4.3.22, 1.4.3.4), no gene assigned.
- H2O + NAD+ + Phenylacetaldehyde -> 2 H+ + NADH + Phenylacetic acid in the cytosol. ALDD19x, encoded by aldC.

Genes: aldC, trpD, trpE, Rv2859c, Rv1885c, Rv0948c, aroF, aroG, aroD, aroB, trpC, Rv2531c, tyrA, pheA, aroA, aroE, aroK, trpB, trpA